One subsystem of Bdellovibrio bacteriovorus HD100 (ModelSEED/ProjectNotebooks), a genome-scale metabolic model of Bdellovibrio bacteriovorus HD100: 10 reactions and 7 genes.
The model file names no subsystems; reactions are grouped by the subsystem or pathway that their identifiers have in BiGG, VMH, KEGG or MetaCyc, so a group may be only a fragment of its pathway.

- Phosphate + N-Ribosylnicotinamide <-> Ribose 1-phosphate + Nicotinamide in the cytosol. N-Ribosylnicotinamide:orthophosphate ribosyltransferase (EC 2.4.2.1), encoded by peg_3532.
- Nicotinate D-ribonucleoside + Phosphate <-> Niacin + Ribose 1-phosphate in the cytosol. Nicotinate D-ribonucleoside:orthophosphate ribosyltransferase (EC 2.4.2.1), encoded by peg_3532.
- L-Aspartate + O2 -> Iminoaspartate + H2O2 + H+ in the cytosol. L-aspartate oxidase (EC 1.4.3.16), encoded by peg_2866.
- Iminoaspartate + Glycerone-phosphate -> 2 H2O + Phosphate + Quinolinate + H+ in the cytosol. quinolinate synthase (EC 2.5.1.72), encoded by peg_3418.
- PRPP + Quinolinate + 2 H+ -> CO2 + Nicotinate ribonucleotide + PPi in the cytosol. Nicotinate-nucleotide:pyrophosphate phosphoribosyltransferase (EC 2.4.2.19), encoded by peg_2526.
- Nicotinate ribonucleotide + ATP <-> Deamido-NAD + PPi in the cytosol. ATP:nicotinamide-nucleotide adenylyltransferase (EC 2.7.7.1, 2.7.7.18), encoded by peg_3522.
- ATP + Deamido-NAD + NH3 -> NAD + PPi + AMP in the cytosol. Deamino-NAD+:ammonia ligase (AMP-forming) (EC 6.3.1.5, 6.3.5.1), encoded by peg_3513.
- H2O + ATP + Deamido-NAD + L-Glutamine -> NAD + L-Glutamate + PPi + AMP in the cytosol. Deamido-NAD+:L-glutamine amido-ligase (AMP-forming) (EC 6.3.5.1), encoded by peg_3513.
- Nicotinamide ribonucleotide + ATP <-> NAD + PPi in the cytosol. ATP:nicotinamide-nucleotide adenylyltransferase (EC 2.7.7.1, 2.7.7.18), encoded by peg_3522.
- NAD + ATP <-> NADP + ADP in the cytosol. ATP:NAD+ 2'-phosphotransferase (EC 2.7.1.23), encoded by peg_2908.

Subsystem: Nicotinate and nicotinamide metabolism